ketogenesis in an organism or community that the file does not name
Subsystem of filtered-Reactions.tbl (DriesClose/Validation-PaRMMoSaHN), a genome-scale metabolic model of an organism or community that the file does not name. It holds 3 reactions and 3 genes.

reaction | equation | compartment | EC | gene rule | PMID
rxn00178_c0: Acetyl-CoA:acetyl-CoA C-acetyltransferase | 2 Acetyl-CoA <-> CoA + Acetoacetyl-CoA | cytosol | 2.3.1.16, 2.3.1.9 | EABAIN_08110 or EABAIN_09725 | -
rxn01454_c0: acetyl-CoA:acetoacetyl-CoA C-acetyltransferase (thioester-hydrolysing, carboxymethyl-forming) | H2O + Acetyl-CoA + Acetoacetyl-CoA -> H+ + CoA + HMG-CoA | cytosol | 2.3.3.10, 4.1.3.5 | EABAIN_08115 | -
rxn00874_c0: butanoyl-CoA:acetyl-CoA C-butanoyltransferase | Acetyl-CoA + Butyryl-CoA <-> CoA + 3-Oxohexanoyl-CoA | cytosol | 2.3.1.9, 2.3.1.16 | EABAIN_08110 or EABAIN_09725 | -

Genes: EABAIN_08110, EABAIN_09725, EABAIN_08115